One subsystem of AGORA2 Ruminiclostridium thermocellum AD2, a genome-scale metabolic model of Ruminiclostridium thermocellum AD2, version 2.01: 4 reactions and 2 genes.

reaction | equation | compartment | EC | gene rule | PMID
Aminobutyraldehyde Dehydrogenase | 4-Aminobutanal + H2O + NAD+ -> 4-Aminobutanoate + 2 H+ + NADH | cytosol | 1.2.1.-, 1.2.1.19, 1.2.1.3 | AD2_RS14845 | -
4-Aminobutyraldehyde:nad[c]+ oxidoreductase | 4-Aminobutanal + H2O + NADP+ <-> 4-Aminobutanoate + 2 H+ + NADPH | cytosol | 1.2.1.3 | AD2_RS14845 | -
Aspartate 1-Decarboxylase | L-aspartate + H+ -> beta-alanine + CO2 | cytosol | 4.1.1.11, 4.1.1.15 | AD2_RS06700 | -
Beta-Aminopropion Aldehyde:NAD+ Oxidoreductase | beta-Aminopropion aldehyde + H2O + NAD+ -> beta-alanine + 2 H+ + NADH | cytosol | - | AD2_RS14845 | -

Genes: AD2_RS14845, AD2_RS06700

Subsystem: Beta-alanine metabolism